Selenocompound metabolism - Borrelia hermsii CC1
KEGG pathway bhi00450
Organism: Borrelia hermsii CC1 (Prokaryotes > Bacteria > Spirochaetota > Borrelia)
Genes are placed on KEGG's reference pathway by orthology. The organism may not use every step.
Only part of this genome's gene assignments is listed here.
Class: Metabolism > Metabolism of other amino acids

[Reactions]
L-Selenocysteine => L-Alanine + Hydrogen selenide. L-Selenocysteine + Reduced acceptor <=> Hydrogen selenide + L-Alanine + Acceptor (R03599, EC 4.4.1.16). Catalysed by cysteine desulfurase / selenocysteine lyase: L283_00405.
